Peptidoglycan biosynthesis in Bifidobacteriaceae bacterium NR017
Subsystem of 2021361.5 (emmamglass/bacterialvaginosis_interactions), a genome-scale metabolic model of Bifidobacteriaceae bacterium NR017. It holds 8 reactions and 6 genes.
The model file names no subsystems; reactions are grouped by the subsystem or pathway that their identifiers have in BiGG, VMH, KEGG or MetaCyc, so a group may be only a fragment of its pathway.
The model names genes by KEGG entries, such as slu:KE3_1649. These are probably homologs, not this organism's own genes.

1. Undecaprenyl-diphosphate phosphohydrolase (rxn03901_c), EC 3.6.1.27
   Bactoprenyl diphosphate + H2O => Phosphate + 2 H+ + Undecaprenylphosphate  (cytosol)
   Genes: slu:KE3_1649

2. Udpmurac(Oyl-L-Ala-D-Gamma-Glu-L-Lys-D-Ala-D-Ala):Undecaprenyl-Phosphate Phospho-N-Acetylmuramoyl-Pentapeptide-Transferase (rxn03903_c), EC 2.7.8.13
   UDPMurAc(oyl-L-Ala-D-gamma-Glu-L-Lys-D-Ala-D-Ala) + Undecaprenylphosphate <=> MurAc(oyl-L-Ala-D-gamma-Glu-L-Lys-D-Ala-D-Ala)-diphospho- undecaprenol + UMP  (cytosol)
   Genes: gva:HMPREF0424_1104

3. Udp-N-Acetylmuramoyl-L-Alanyl-Gamma-D-Glutamyl-Meso-2,6-Diaminopimeloyl-D-Alanyl-D-Alanine:Undecaprenyl-Phosphate Phospho-N-Acetylmuramoyl-Pentapeptide-Transferase (rxn03904_c), EC 2.7.8.13
   Undecaprenylphosphate + UDP-N-acetylmuramoyl-L-alanyl-D-glutamyl-6-carboxy-L-lysyl-D-alanyl- D-alanine <=> Undecaprenyl-diphospho-N-acetylmuramoyl-L-alanyl-D-glutamyl-meso-2-6-diaminopimeloyl-D-alanyl-D-alanine + UMP  (cytosol)
   Genes: gva:HMPREF0424_1104

4. Udp-N-Acetyl-D-Glucosamine:Undecaprenyl-Diphospho-N-Acetylmuramoyl-L-Alanyl-Gamma-D-Glutamyl-Meso-2,6-Diaminopimeloyl-D-Alanyl-D-Alanine 4-Beta-N-Acetylglucosaminlytransferase (rxn03408_c), EC 2.4.1.227
   Undecaprenyl-diphospho-N-acetylmuramoyl-L-alanyl-D-glutamyl-meso-2-6-diaminopimeloyl-D-alanyl-D-alanine + UDP-N-acetylglucosamine <=> Undecaprenyl-diphospho-N-acetylmuramoyl--N-acetylglucosamine-L-ala-D-glu-meso-2-6-diaminopimeloyl-D-ala-D-ala + UDP  (cytosol)
   Genes: lxy:O159_16300 or gva:HMPREF0424_1101

5. Udp-N-Acetyl-D-Glucosamine:N-Acetyl-Alpha-D-Muramyl(Oyl-L-Ala-Gamma-D-Glu-L-Lys-D-Ala-D-Ala)-Diphosphoundecaprenol 4-Beta-N-Acetylglucosaminlytransferase (rxn03933_c), EC 2.4.1.227
   UDP-N-acetylglucosamine + MurAc(oyl-L-Ala-D-gamma-Glu-L-Lys-D-Ala-D-Ala)-diphospho- undecaprenol <=> Undecaprenyl-diphospho-N-acetylmuramoyl-(N-acetylglucosamine)-L-alanyl-gamma-D-glutamyl-L-lysyl-D-alanyl-D-alanine + UDP  (cytosol)
   Genes: lxy:O159_16300 or gva:HMPREF0424_1101

6. Udp-N-Acetylmuramoyl-L-Alanyl-D-Glutamyl-L-Lysine:Alanyl-D-Alanine Ligase (Adp-Forming) (rxn03140_c), EC 6.3.2.10
   UDP-N-acetylmuramoyl-L-alanyl-D-glutamyl-L-lysine + ATP + Ala-Ala <=> UDP-N-acetylmuramoyl-L-alanyl-D-glutamyl-L-lysyl-D-alanyl-D-alanine + ADP + Phosphate + H+  (cytosol)
   Genes: slac:SKTS_14590 or gva:HMPREF0424_1105

7. UDP-N-acetylmuramoyl-L-alanyl-D-glutamate:L-lysine ligase (rxn02010_c), EC 6.3.2.7
   ATP + L-Lysine + UDP-N-acetylmuramoyl-L-alanyl-D-glutamate => UDP-N-acetylmuramoyl-L-alanyl-gamma-D-glutamyl-L-lysine + ADP + Phosphate + H+  (cytosol)

8. UDP-N-acetylmuramoyl-L-alanyl-D-glutamyl-L-lysine:alanyl-D-alanine (rxn03141_c), EC 6.3.2.10
   UDP-N-acetylmuramoyl-L-alanyl-gamma-D-glutamyl-L-lysine + ATP + Ala-Ala => UDPMurAc(oyl-L-Ala-D-gamma-Glu-L-Lys-D-Ala-D-Ala) + ADP + Phosphate + H+  (cytosol)